AGORA2 Salmonella enterica subsp enterica serovar Kentucky str CVM29188: Folate metabolism
Organism: Salmonella enterica subsp enterica serovar Kentucky str CVM29188
28 reactions and 30 genes.

- chorismate + L-glutamine → 4-amino-4-deoxychorismate + L-glutamate in the cytosol. 4-amino-4-deoxychorismate synthase (EC 2.6.1.85), encoded by 439842.1.1543_22.peg or 439842.1.3242_21.peg. MetaNetX MNXR30623.
- 4-amino-4-deoxychorismate → 4-Aminobenzoate + H+ + Pyruvate in the cytosol. 4-aminobenzoate synthase (EC 4.1.3.38), encoded by 439842.1.867.peg. MetaNetX MNXR467.
- 2-Amino-4-hydroxy-6-hydroxymethyl-7,8-dihydropteridine + 4-Aminobenzoate → Dihydropteroate + H2O in the cytosol. dihydropteroate synthase (EC 2.5.1.15), encoded by (WP_000764711.1 or SEKA_RS19950) or WP_000445195.1. MetaNetX MNXR1587.
- ATP + Dihydropteroate + L-glutamate → ADP + 7,8-Dihydrofolate + H+ + phosphate in the cytosol. dihydrofolate synthase (EC 6.3.2.12), encoded by 439842.1.2175_11_19.peg. MetaNetX MNXR32670.
- 7,8-Dihydrofolate + NADP+ ⇌ Folate + NADPH in the cytosol. dihydrofolate reductase (EC 1.5.1.3), encoded by WP_000624379.1 or SEKA_RS26395. MetaNetX MNXR2269.
- 7,8-Dihydrofolate + H+ + NADPH ⇌ NADP+ + 5,6,7,8-Tetrahydrofolate in the cytosol. Dihydrofolate Reductase (EC 1.5.1.3), encoded by 439842.1.4473_12.peg. Rhea 15012; KEGG R00939; MetaNetX MNXR97401.
- 5-formyltetrahydrofolate(2-) + L-glutamate ⇌ H+ + N-Formyl-L-glutamate + 5,6,7,8-Tetrahydrofolate in the cytosol. 5-Formyltetrahydrofolate:L-glutamate N-formiminotransferase, encoded by SEKA_RS20480 or WP_001285165.1.
- ATP + L-glutamate + 5,6,7,8-Tetrahydrofolate → ADP + H+ + phosphate + Tetrahydrofolyl-[Glu](2) in the cytosol. TetrahydrofolateL-glutamate gamma-ligase (ADP-forming) (EC 6.3.2.17), encoded by 439842.1.2175_11_19.peg. MetaNetX MNXR82872.
- 5-Formiminotetrahydrofolate + L-glutamate ⇌ N-Formimidoyl-L-glutamate + H+ + 5,6,7,8-Tetrahydrofolate in the cytosol. Glutamate formiminotransferase (EC 2.1.2.5) @ Glutamate formyltransferase, encoded by WP_001285165.1 or SEKA_RS20480. MetaNetX MNXR32839.
- Glycine + NAD+ + 5,6,7,8-Tetrahydrofolate → CO2 + 5,10-Methylenetetrahydrofolate + NADH + Ammonium in the cytosol. Glycine Cleavage System (EC 2.1.2.10), encoded by WP_000972967.1 or (WP_001028589.1 or SEKA_RS16630). MetaNetX MNXR83036.
- 5-Methyltetrahydrofolate + NADP+ ⇌ 2 H+ + 5,10-Methylenetetrahydrofolate + NADPH in the cytosol. methylenetetrahydrofolate reductase NADPH2 (EC 1.5.1.20), encoded by SEKA_RS23765 or WP_000007503.1. MetaNetX MNXR3645.
- 5,10-Methylenetetrahydrofolate + NADP+ ⇌ 5,10-Methenyltetrahydrofolate + NADPH in the cytosol. Methylenetetrahydrofolate Dehydrogenase (NADP) (EC 1.5.1.5), encoded by SEKA_RS28665 and SEKA_RS28665. Rhea 22815; KEGG R01220; MetaNetX MNXR101749.
- 5-formyltetrahydrofolate(2-) + H+ ⇌ H2O + 5,10-Methenyltetrahydrofolate in the cytosol. aminomethyltransferase, encoded by WP_001028589.1 or SEKA_RS16630. MetaNetX MNXR2272.
- H2O + 5,10-Methenyltetrahydrofolate ⇌ 10-Formyltetrahydrofolate + H+ in the cytosol. Methenyltetrahydrofolate Cyclohydrolase (EC 3.5.4.9), encoded by SEKA_RS28665 and SEKA_RS28665. Rhea 23703; KEGG R01655; MetaNetX MNXR101748.
- 10-Formyltetrahydrofolate + ATP + 4 L-glutamate → 10-formyltetrahydrofolate-[Glu](5) + ADP + 3 H2O + H+ + phosphate in the cytosol. Folylpolyglutamate Synthetase (10Fthf) (EC 6.3.2.17), encoded by SEKA_RS15985 and SEKA_RS15985. MetaNetX MNXR81305.
- 10-Formyltetrahydrofolate + H2O → Formate + H+ + 5,6,7,8-Tetrahydrofolate in the cytosol. formyltetrahydrofolate deformylase (EC 3.5.1.10), encoded by WP_001191156.1 or SEKA_RS12900. MetaNetX MNXR2317.
- N2-Formyl-N1-(5-phospho-D-ribosyl)glycinamide + 2 H+ + 5,6,7,8-Tetrahydrofolate ⇌ N1-(5-Phospho-D-ribosyl)glycinamide + H2O + 5,10-Methenyltetrahydrofolate in the cytosol. rxn03005, encoded by WP_001028589.1 or SEKA_RS16630.
- 2-Amino-4-hydroxy-6-hydroxymethyl-7,8-dihydropteridine diphosphate + 4-Aminobenzoate → Dihydropteroate + Diphosphate in the cytosol. dihydropteroate synthase (EC 2.5.1.15), encoded by 439842.1.3067.peg. MetaNetX MNXR69004.
- meso-2,6-Diaminoheptanedioate + H2O + NADP+ ⇌ H+ + L-2-Amino-6-oxopimelate + NADPH + Ammonium in the cytosol. Meso-diaminopimelate D-dehydrogenase (EC 1.4.1.16), encoded by 439842.1.2170.peg or 439842.1.2745.peg. MetaNetX MNXR93769.
- 7,8-dihydroneopterin 3-triphosphate(4-) + H2O → Dihydroneopterin monophosphate + H+ + Diphosphate in the cytosol. Dihydroneopterin triphosphate pyrophosphatase (EC 3.6.1.-), no gene assigned. MetaNetX MNXR1717.
- Dihydroneopterin monophosphate + H2O → Dihydroneopterin + phosphate in the cytosol. Dihydroneopterin monophosphate dephosphorylase (EC 3.6.1.-), no gene assigned. MetaNetX MNXR1716.
- Dihydroneopterin → 2-Amino-4-hydroxy-6-hydroxymethyl-7,8-dihydropteridine + glycolaldehyde in the cytosol. dihydroneopterin aldolase (EC 4.1.2.25), encoded by 439842.1.2978_7.peg. MetaNetX MNXR1567.
- 2-Amino-4-hydroxy-6-hydroxymethyl-7,8-dihydropteridine + ATP → 2-Amino-4-hydroxy-6-hydroxymethyl-7,8-dihydropteridine diphosphate + AMP + H+ in the cytosol. 2-amino-4-hydroxy-6-hydroxymethyldihydropteridine diphosphokinase (EC 2.7.6.3), encoded by 439842.1.4591.peg. MetaNetX MNXR55638.
- 5-formyltetrahydrofolate(2-) + ATP → ADP + 5,10-Methenyltetrahydrofolate + phosphate in the cytosol. 5-Formethyltetrahydrofolate Cyclo-Ligase (EC 6.3.3.2), encoded by (WP_001519554.1 or SEKA_RS18795) or WP_001263745.1. Rhea 10491; KEGG R02301; MetaNetX MNXR99668.
- GTP + H2O → Formamidopyrimidine nucleoside triphosphate in the cytosol. GTP 7, 8-8, 9-Dihydrolase (EC 3.5.4.16), encoded by SEKA_RS15215. MetaNetX MNXR2834.
- Formamidopyrimidine nucleoside triphosphate + H2O → 2,5-Diaminopyrimidine nucleoside triphosphate + Formate + H+ in the cytosol. Formamidopyrimidine Nucleoside Triphosphate 7, 8-8, 9-Dihydrolase (EC 3.5.4.16), encoded by SEKA_RS15215. MetaNetX MNXR85297.
- 2,5-Diaminopyrimidine nucleoside triphosphate → 2,5-Diamino-6-(5-triphosphoryl-3,4-trihydroxy-2-oxopentyl)- amino-4-oxopyrimidine in the cytosol. GTP 7, 8-8, 9-Dihydrolase (EC 3.5.4.16), encoded by SEKA_RS15215. MetaNetX MNXR74388.
- 7,8-dihydroneopterin 3-triphosphate(4-) + H2O → 2,5-Diamino-6-(5-triphosphoryl-3,4-trihydroxy-2-oxopentyl)- amino-4-oxopyrimidine in the cytosol. 2-Amino-4-Hydroxy-6- (Erythro-1, 2, 3-Trihydroxypropyl) Dihydropteridine Triphosphate 7, 8-8, 9-Dihydrolase (EC 3.5.4.16), encoded by SEKA_RS15215. MetaNetX MNXR74304.

Genes: SEKA_RS20480, WP_001285165.1, 439842.1.867.peg, 439842.1.1543_22.peg, 439842.1.3242_21.peg, 439842.1.2170.peg, 439842.1.2745.peg, WP_000624379.1, SEKA_RS26395, 439842.1.4473_12.peg, 439842.1.2175_11_19.peg, 439842.1.2978_7.peg, WP_000764711.1, SEKA_RS19950, WP_000445195.1, 439842.1.3067.peg, WP_001028589.1, SEKA_RS16630, SEKA_RS15985, WP_001519554.1, SEKA_RS18795, WP_001263745.1, WP_001191156.1, SEKA_RS12900, WP_000972967.1, 439842.1.4591.peg, SEKA_RS23765, WP_000007503.1, SEKA_RS28665, SEKA_RS15215